Murein Biosynthesis in an organism or community that the file does not name
Subsystem of B_bin.31 (SizheQiu/OralMicroIX), a genome-scale metabolic model of an organism or community that the file does not name. It holds 8 reactions and 5 genes.
The model file names no subsystems; reactions are grouped by the subsystem or pathway that their identifiers have in BiGG, VMH, KEGG or MetaCyc, so a group may be only a fragment of its pathway.

1. Murein polymerizing transglycosylase (MPTG)
   2 Undecaprenyl-diphospho-N-acetylmuramoyl-(N-acetylglucosamine)-L-ala-D-glu-meso-2,6-diaminopimeloyl-D-ala-D-ala [cytosol] => 2 H+ [cytosol] + Two linked disacharide pentapeptide murein units (uncrosslinked, middle of chain) [periplasm] + 2 Undecaprenyl diphosphate [cytosol]
   Genes: k141_1622160_length_10346_cov_12_7885_4 or k141_3664106_length_15738_cov_13_5425_11 or (k141_1211201_length_9362_cov_14_3654_8 and k141_3664106_length_15738_cov_13_5425_11) or (k141_1622160_length_10346_cov_12_7885_4 and k141_3664106_length_15738_cov_13_5425_11) or (k141_1211201_length_9362_cov_14_3654_8 and k141_1622160_length_10346_cov_12_7885_4 and k141_3664106_length_15738_cov_13_5425_11)

2. Murein crosslinking transpeptidase 1A:(A2pm->D-ala) (periplasm) (MCTP1App)
   Two linked disacharide pentapeptide murein units (uncrosslinked, middle of chain) => D-Alanine + Two disacharide linked murein units, pentapeptide crosslinked tetrapeptide (A2pm->D-ala) (middle of chain)  (periplasm)
   Genes: k141_1622160_length_10346_cov_12_7885_4

3. Murein D,D-carboxypeptidase (murein5px4p) (periplasm) (MDDCP1pp), EC 3.4.16.4
   H2O + Two disacharide linked murein units, pentapeptide crosslinked tetrapeptide (A2pm->D-ala) (middle of chain) => D-Alanine + Two disacharide linked murein units, tetrapeptide corsslinked tetrapeptide (A2pm->D-ala) (middle of chain)  (periplasm)
   Genes: k141_3491915_length_12457_cov_11_9804_7 or k141_938027_length_2928_cov_8_6272_3

4. Murein D,D-carboxypeptidase (murein5p5p) (periplasm) (MDDCP3pp), EC 3.4.16.4
   H2O + Two linked disacharide pentapeptide murein units (uncrosslinked, middle of chain) => D-Alanine + Two linked disacharide pentapeptide and tetrapeptide murein units (uncrosslinked, middle of chain)  (periplasm)
   Genes: k141_3491915_length_12457_cov_11_9804_7 or k141_938027_length_2928_cov_8_6272_3

5. Murein D,D-carboxypeptidase (murein5p4p) (periplasm) (MDDCP4pp), EC 3.4.16.4
   H2O + Two linked disacharide pentapeptide and tetrapeptide murein units (uncrosslinked, middle of chain) => D-Alanine + Two linked disacharide tetrapeptide murein units (uncrosslinked, middle of chain)  (periplasm)
   Genes: k141_3491915_length_12457_cov_11_9804_7 or k141_938027_length_2928_cov_8_6272_3

6. Murein polymerizing transglycosylase 2 (three linked units) (MPTG2)
   Two linked disacharide pentapeptide murein units (uncrosslinked, middle of chain) [periplasm] + Undecaprenyl-diphospho-N-acetylmuramoyl-(N-acetylglucosamine)-L-ala-D-glu-meso-2,6-diaminopimeloyl-D-ala-D-ala [cytosol] => H+ [cytosol] + Three linked disacharide pentapeptide murein units (uncrosslinked, middle of chain) [periplasm] + Undecaprenyl diphosphate [cytosol]
   Genes: k141_1622160_length_10346_cov_12_7885_4 or k141_3664106_length_15738_cov_13_5425_11 or (k141_1211201_length_9362_cov_14_3654_8 and k141_3664106_length_15738_cov_13_5425_11) or (k141_1622160_length_10346_cov_12_7885_4 and k141_3664106_length_15738_cov_13_5425_11) or (k141_1211201_length_9362_cov_14_3654_8 and k141_1622160_length_10346_cov_12_7885_4 and k141_3664106_length_15738_cov_13_5425_11)

7. Murein crosslinking transpeptidase 1A:(A2pm->D-ala) (periplasm) (MCTP2App)
   Three linked disacharide pentapeptide murein units (uncrosslinked, middle of chain) => 2 D-Alanine + Three disacharide linked murein units (pentapeptide crosslinked tetrapeptide (A2pm->D-ala) tetrapeptide corsslinked tetrapeptide (A2pm->D-ala)) (middle of chain)  (periplasm)
   Genes: k141_1622160_length_10346_cov_12_7885_4

8. Murein D,D-carboxypeptidase (murein5px4px4p) (periplasm) (MDDCP2pp), EC 3.4.16.4
   H2O + Three disacharide linked murein units (pentapeptide crosslinked tetrapeptide (A2pm->D-ala) tetrapeptide corsslinked tetrapeptide (A2pm->D-ala)) (middle of chain) => D-Alanine + Three disacharide linked murein units (tetrapeptide crosslinked tetrapeptide (A2pm->D-ala) & tetrapeptide corsslinked tetrapeptide (A2pm->D-ala)) (middle of chain)  (periplasm)
   Genes: k141_3491915_length_12457_cov_11_9804_7 or k141_938027_length_2928_cov_8_6272_3

Genes: k141_1622160_length_10346_cov_12_7885_4, k141_3491915_length_12457_cov_11_9804_7, k141_938027_length_2928_cov_8_6272_3, k141_3664106_length_15738_cov_13_5425_11, k141_1211201_length_9362_cov_14_3654_8